1229492.3 (emmamglass/PATHGENN): Starch and sucrose metabolism
Organism: Staphylococcus aureus 08BA02176
12 reactions and 15 genes.
The model file names no subsystems; reactions are grouped by the subsystem or pathway that their identifiers have in BiGG, VMH, KEGG or MetaCyc, so a group may be only a fragment of its pathway.
The model names genes by KEGG entries, such as sud:ST398NM01_1573. These are probably homologs, not this organism's own genes.

1. maltose glucohydrolase, EC 3.2.1.20
   Maltose + H2O ⇌ 2 ALPHA-D-GLUCOSE  (cytosol)
   Genes: sud:ST398NM01_1573 or dco:SAMEA4475696_1400

2. R06088, EC 3.2.1.20, 3.2.1.26, 3.2.1.48
   Sucrose + H2O ⇌ ALPHA-D-GLUCOSE + FRUCTOSE  (cytosol)
   Genes: sud:ST398NM01_2078 or sud:ST398NM01_1573 or dco:SAMEA4475696_1400

3. Alpha,Alpha-Trehalose-6-Phosphate Phosphoglucohydrolase, EC 3.2.1.122
   Trehalose 6-phosphate + H2O ⇌ ALPHA-D-GLUCOSE + 6-O-phosphonato-alpha-D-glucopyranose  (cytosol)
   Genes: sud:ST398NM01_0541

4. Hexokinase, EC 2.7.1.1, 2.7.1.4
   ATP + FRUCTOSE ⇌ ADP + H+ + 6-O-phosphonato-beta-D-fructofuranose  (cytosol)
   Genes: sud:ST398NM01_2077

5. D-Glucoside glucohydrolase, EC 3.2.1.21
   D-Glucoside + H2O ⇌ D-Glucose + ROH  (cytosol)
   Genes: mfol:DXT68_14260

6. Cellobiose Glucohydrolase, EC 3.2.1.21
   CELB + H2O ⇌ 2 beta-D-Glucose  (cytosol)
   Genes: mfol:DXT68_14260

7. rxn11965, EC 2.7.1.69
   TRHL + Protein N-pros-phosphohistidine ⇌ Trehalose 6-phosphate + Protein histidine  (cytosol)
   Genes: sug:SAPIG1423 or fsa:C5Q98_03275 or sud:ST398NM01_0540

8. R06212, EC 2.7.1.69
   Sucrose + Protein N-pros-phosphohistidine ⇌ 6-Phosphosucrose + Protein histidine  (cytosol)
   Genes: suz:MS7_0185 or sud:ST398NM01_2432

9. Beta-Fructofuranosidase, EC 3.2.1.26
   6-Phosphosucrose + H2O ⇌ D-glucose-6-phosphate + D-Fructose  (cytosol)
   Genes: sud:ST398NM01_2078

10. Sucrose-Phosphatase, EC 3.1.3.24
   H2O + 6-Phosphosucrose → Phosphate + Sucrose  (cytosol)
   Genes: pdg:BCM40_13665

11. Protein-N(pai)-phosphohistidine:sugar N(pai)-phosphotransferase, EC 2.7.1.69
   Maltose + Protein N-pros-phosphohistidine ⇌ maltose-6-phosphate + Protein histidine  (cytosol)
   Genes: sug:SAPIG1423 or sud:ST398NM01_2374 or sud:ST398NM01_0254 or fsa:C5Q98_03275

12. beta-D-Glucose 1-phosphate 1,6-phosphomutase, EC 5.4.2.6
   beta-D-Glucose 1-phosphate ⇌ beta-D-Glucose 6-phosphate  (cytosol)
   Genes: fse:DI487_13995